Oxidative Phosphorylation in an organism or community that the file does not name
Subsystem of SRR9206142.asm1 (Gibbons-Lab/2021_microbiome_course_data), a genome-scale metabolic model of an organism or community that the file does not name. It holds 25 reactions and 40 genes.
The model file names no subsystems; reactions are grouped by the subsystem or pathway that their identifiers have in BiGG, VMH, KEGG or MetaCyc, so a group may be only a fragment of its pathway.

reaction | equation | compartment | EC | gene rule | PMID
ATPS4rpp: ATP synthase (four protons for one ATP) (periplasm) | ADP [cytosol] + 4 H+ [periplasm] + Phosphate [cytosol] ⇌ ATP [cytosol] + H2O [cytosol] + 3 H+ [cytosol] | several | 3.6.3.14 | (k141_790_35 and k141_790_36) or (k141_2250_1 and k141_790_36 and k141_790_43) or (k141_2250_1 and k141_790_36 and k141_790_40 and k141_790_43) or (k141_2250_1 and k141_790_36 and k141_790_38 and k141_790_40 and k141_790_43) | -
CA2abc: Calcium transport via ABC system | ATP [cytosol] + Calcium [extracellular space] + H2O [cytosol] → ADP [cytosol] + Calcium [cytosol] + H+ [cytosol] + Phosphate [cytosol] | several | 3.6.3.8 | k141_2407_24 | -
CYTBD: Cytochrome oxidase bd (ubiquinol-8: 2 protons) | 2 H+ [cytosol] + 0.5 O2 [cytosol] + Ubiquinol-8 [cytosol] → H2O [cytosol] + 2 H+ [extracellular space] + Ubiquinone-8 [cytosol] | several | - | k141_318_71 | -
CYTBDpp: Cytochrome oxidase bd (ubiquinol-8: 2 protons) (periplasm) | 2 H+ [cytosol] + 0.5 O2 [cytosol] + Ubiquinol-8 [cytosol] → H2O [cytosol] + 2 H+ [periplasm] + Ubiquinone-8 [cytosol] | several | - | k141_318_71 | -
HYD1pp: Hydrogenase (ubiquinone-8: 2 protons) (periplasm) | Hydrogen [cytosol] + 2 H+ [cytosol] + Ubiquinone-8 [cytosol] → 2 H+ [periplasm] + Ubiquinol-8 [cytosol] | several | - | k141_1525_3 or k141_1990_21 | -
L_LACD2: L-Lactate dehydrogenase (ubiquinone) | L-Lactate + Ubiquinone-8 → Pyruvate + Ubiquinol-8 | cytosol | 1.1.2.3 | k141_2096_55 | -
POX: Pyruvate oxidase | H2O + Pyruvate + Ubiquinone-8 → Acetate + CO2 + Ubiquinol-8 | cytosol | - | k141_1207_289 | -
NADH16pp: NADH dehydrogenase (ubiquinone-8 & 3 protons) (periplasm) | 4 H+ [cytosol] + NADH [cytosol] + Ubiquinone-8 [cytosol] → 3 H+ [periplasm] + NAD+ [cytosol] + Ubiquinol-8 [cytosol] | several | 1.6.5.3 | (k141_1990_15 and k141_1990_17 and k141_1990_19 and k141_1990_20 and k141_1990_21 and k141_1990_22 and k141_889_117) or (k141_1990_13 and k141_1990_15 and k141_1990_17 and k141_1990_19 and k141_1990_20 and k141_1990_21 and k141_1990_22 and k141_889_117) or (k141_1990_13 and k141_1990_15 and k141_1990_16 and k141_1990_17 and k141_1990_20 and k141_1990_21 and k141_1990_22 and k141_889_115 and k141_889_117) | -
NADH18pp: NADH dehydrogenase (demethylmenaquinone-8 & 3 protons) (periplasm) | 2-Demethylmenaquinone 8 [cytosol] + 4 H+ [cytosol] + NADH [cytosol] → 2-Demethylmenaquinol 8 [cytosol] + 3 H+ [periplasm] + NAD+ [cytosol] | several | 1.6.5.3 | (k141_1990_15 and k141_1990_17 and k141_1990_19 and k141_1990_20 and k141_1990_21 and k141_1990_22 and k141_889_117) or (k141_1990_13 and k141_1990_15 and k141_1990_17 and k141_1990_19 and k141_1990_20 and k141_1990_21 and k141_1990_22 and k141_889_117) | -
NADH5: NADH dehydrogenase (ubiquinone-8 ) | H+ + NADH + Ubiquinone-8 → NAD+ + Ubiquinol-8 | cytosol | - | k141_1356_46 or k141_1990_13 or (k141_1990_14 and k141_1990_15 and k141_1990_17 and k141_1990_19 and k141_1990_20 and k141_1990_21 and k141_889_115 and k141_889_117) | -
NADH9: NADH dehydrogenase (demethylmenaquinone-8 & 0 protons) | 2-Demethylmenaquinone 8 + H+ + NADH → 2-Demethylmenaquinol 8 + NAD+ | cytosol | - | k141_1356_46 or (k141_1990_15 and k141_1990_17 and k141_1990_19 and k141_1990_20 and k141_1990_21 and k141_1990_22 and k141_889_117) or (k141_1990_14 and k141_1990_15 and k141_1990_17 and k141_1990_19 and k141_1990_20 and k141_1990_21 and k141_889_115 and k141_889_117) | -
NADTRHD: NAD transhydrogenase | NAD+ + NADPH → NADH + NADP+ | cytosol | 1.6.1.1, 1.6.1.2, 1.6.1.3 | k141_1207_13 or k141_1356_41 or k141_2096_43 | -
NTRIR2x: Nitrite Reductase (NADH) | 5 H+ + 3 NADH + Nitrite → 2 H2O + 3 NAD+ + Ammonium | cytosol | 1.7.1.15, 1.7.1.4 | k141_2365_27 | -
PPK: Polyphosphate kinase | ATP + Phosphate → ADP + Diphosphate | cytosol | - | k141_1014_113 or k141_1964_25 or k141_2284_24 | -
PPK2: Polyphosphate kinase | ATP + Diphosphate → ADP + Inorganic triphosphate | cytosol | - | k141_1014_113 or k141_1964_25 or k141_2284_24 | -
SUCD4: Succinate dehyrdogenase | FADH2 + Ubiquinone-8 → FAD + Ubiquinol-8 | cytosol | - | k141_1207_277 | -
SUCDi: Succinate dehydrogenase (irreversible) | Ubiquinone-8 + Succinate → Fumarate + Ubiquinol-8 | cytosol | - | k141_2347_73 or (k141_2347_73 and k141_713_2) | -
THD2pp: NAD(P) transhydrogenase (periplasm) | 2 H+ [periplasm] + NADH [cytosol] + NADP+ [cytosol] → 2 H+ [cytosol] + NAD+ [cytosol] + NADPH [cytosol] | several | 1.6.1.1 | k141_1207_13 | -
TRDR: Thioredoxin reductase (NADPH) | H+ + NADPH + Oxidized thioredoxin → NADP+ + Reduced thioredoxin | cytosol | 1.6.4.5, 1.8.1.9 | k141_1188_2 or k141_1964_14 or k141_2225_81 or k141_2962_61 or k141_64_73 or k141_860_54 or (k141_2962_61 and k141_64_73) or (k141_2962_61 and k141_860_54) | -
CYTBD2pp: Cytochrome oxidase bd (menaquinol-8: 2 protons) (periplasm) | 2 H+ [cytosol] + Menaquinol 8 [cytosol] + 0.5 O2 [cytosol] → H2O [cytosol] + 2 H+ [periplasm] + Menaquinone 8 [cytosol] | several | - | k141_318_71 or (k141_2320_15 and k141_318_71) | -
L_LACD3: L-Lactate dehydrogenase (menaquinone) | L-Lactate + Menaquinone 8 → Menaquinol 8 + Pyruvate | cytosol | 1.1.2.3 | k141_2096_55 | -
QMO3: Quinol monooxygenase (menaquinol 8) | Menaquinol 8 + 2 O2 → 2 H+ + Menaquinone 8 + 2 Superoxide anion | cytosol | - | - | -
NADH10: NADH dehydrogenase (menaquinone-8 & 0 protons) | H+ + Menaquinone 8 + NADH → Menaquinol 8 + NAD+ | cytosol | - | k141_1356_46 or (k141_1990_15 and k141_1990_17 and k141_1990_19 and k141_1990_20 and k141_1990_21 and k141_1990_22 and k141_889_117) or (k141_1990_14 and k141_1990_15 and k141_1990_17 and k141_1990_19 and k141_1990_20 and k141_1990_21 and k141_889_115 and k141_889_117) | -
TTONR1pp: Trithionate Reductase | Menaquinol 8 [cytosol] + Trithionate [periplasm] → 4 H+ [cytosol] + Menaquinone 8 [cytosol] + Sulfite [periplasm] + Thiosulfate [periplasm] | several | - | - | -
NADH17pp: NADH dehydrogenase (menaquinone-8 & 3 protons) (periplasm) | 4 H+ [cytosol] + Menaquinone 8 [cytosol] + NADH [cytosol] → 3 H+ [periplasm] + Menaquinol 8 [cytosol] + NAD+ [cytosol] | several | 1.6.5.3 | (k141_1990_15 and k141_1990_17 and k141_1990_19 and k141_1990_20 and k141_1990_21 and k141_1990_22 and k141_889_117) or (k141_1990_13 and k141_1990_15 and k141_1990_17 and k141_1990_19 and k141_1990_20 and k141_1990_21 and k141_1990_22 and k141_889_117) | -

Genes: k141_790_35, k141_790_36, k141_2250_1, k141_790_43, k141_790_40, k141_790_38, k141_2407_24, k141_318_71, k141_2320_15, k141_1525_3, k141_1990_21, k141_2096_55, k141_1356_46, k141_1990_15, k141_1990_17, k141_1990_19, k141_1990_20, k141_1990_22, k141_889_117, k141_1990_14, k141_889_115, k141_1990_13, k141_1990_16, k141_1207_13, k141_1356_41, k141_2096_43, k141_2365_27, k141_1207_289, k141_1014_113, k141_1964_25, k141_2284_24, k141_1207_277, k141_2347_73, k141_713_2, k141_1188_2, k141_1964_14, k141_2225_81, k141_2962_61, k141_64_73, k141_860_54